A KEGG organism pathway
Organism: Escherichia coli O104:H4 2011C-3493 (EAEC) (Prokaryotes > Bacteria > Enterobacteria > Escherichia)
Genes are placed on KEGG's reference pathway by orthology. The organism may not use every step.

[Genes]
* O3K_17590: Major head coat protein from bacteriophage origin [K26961]
* O3K_17595: Head decoration protein from bacteriophage origin [K26962]
* O3K_17600: Minor capsid protein C from bacteriophage origin [K21511; EC 3.4.21.-]
* O3K_17605: phage portal protein, lambda family [K26963]
* O3K_17610: Lambda prophage-derived head-to-tail joining protein W [K26964]
* O3K_17620: Terminase large subunit from bacteriophage origin [K21512; EC 3.1.21.4]
* O3K_17625: terminase small subunit [K22014]
* O3K_17585: putative phage DNA packaging protein [K26965]
* O3K_17580: Tail attachment protein (Minor capsid protein FII) from bacteriophage origin [K26966]
* O3K_17575: Minor tail protein Z (GpZ) [K26967]
* O3K_14135: putative minor tail protein [K26968]
* O3K_17570: Minor tail protein U [K26968]
* O3K_10520: putative minor tail protein [K26968]
* O3K_17565: Major tail protein V [K26969]
* O3K_14130: tail component of prophage CP-933R [K26969]
* O3K_10525: Major tail protein V [K26969]
* O3K_17560: Minor tail protein G [K26970]
* O3K_14125: Minor tail protein G [K26970]
* O3K_10530: putative minor tail protein [K26970]
* O3K_10535: putative minor tail protein [K26971]
* O3K_17555: putative minor tail protein [K26971]
* O3K_14120: tail component of prophage CP-933R [K26971]
* O3K_17550: Minor tail protein precursor H [K26972]
* O3K_14115: Minor tail protein precursor H [K26972]
* O3K_10540: tail length tape measure protein [K26972]
* O3K_10545: minor tail protein M [K26973]
* O3K_14110: minor tail protein M [K26973]
* O3K_17545: minor tail protein [K26973]
* O3K_17540: Minor tail protein L [K26974]
* O3K_10550: Minor tail protein L [K26974]
* O3K_14100: tail fiber component K of prophage [K26975]
* O3K_10555: tail fiber component K of prophage [K26975]
* O3K_17535: tail fiber component K of prophage [K26975]
* O3K_10560: tail assembly protein I [K26976]
* O3K_14095: Tail assembly protein I from prophage [K26976]
* O3K_10565: Host specificity protein J [K26977]
* O3K_17500: tail fiber chaperone, Qin prophage [K26980]

This pathway is Virion - Bacteriophage lambda - Escherichia coli O104:H4 2011C-3493 (EAEC).
KEGG pathway esl03258
Class: Genetic Information Processing > Information processing in viruses
